Path2Models BMID000000140470: Arachidonic acid metabolism
Organism: Shewanella loihica (strain ATCC BAA-1088 / PV-4)
4 reactions and 4 genes.
The model assigns no subsystems; reactions are grouped by the KEGG pathway of their KEGG reaction, so a group may be only a fragment of its pathway. Arrows are two-way because the pipeline did not curate directions.

- 15(S)-HPETE(1-) + 2 glutathione ⇌ glutathione disulfide(2-) + H2O + 15(S)-HETE(1-) in the intracellular. Glutathione: 15-HPETE oxidoreductase (EC 1.11.1.9), encoded by Shew_2741. KEGG R07035.
- 2 glutathione + 5(S)-HPTE ⇌ glutathione disulfide(2-) + H2O + 5-hydroxy-6E,8Z,11Z,14Z-icosatetraenoate in the intracellular. Glutathione: 5-HPETE oxidoreductase (EC 1.11.1.9), encoded by Shew_2741. KEGG R07034.
- arachidonate + 1-acylglycerophosphocholine ⇌ a 1,2-diacyl-sn-glycero-3-phosphocholine + H2O in the intracellular. Phosphatidylcholine 2-acylhydrolase (EC 3.1.1.4), encoded by Shew_0671. KEGG R01317.
- H(+) + an L-amino acid + leukotriene C4 ⇌ 5-L-glutamyl amino acid + leukotriene D4 in the intracellular. (5-Glutamyl)-peptide:amino-acid 5-glutamyltransferase (EC 2.3.2.2), encoded by Shew_2158 or MetaCyc_GHQJ_2238_MONOMER. KEGG R03867.